Phenylobacterium (asaldivar93/cobra): Reactions with no subsystem (part 1 of 6)
Organism: an organism or community that the file does not name
1182 reactions and 2716 genes.

1. _5_FORMYL_THF_CYCLO_LIGASE_RXN
   ATP + 5-Formyltetrahydrofolate => 5,10-Methenyltetrahydrofolate + ADP + Phosphate  (cytosol)
   Genes: YER183C or AT5G13050 or G-7102 or EG11158

2. _METHYLENETHFDEHYDROG_NADP_RXN
   5,10-Methylenetetrahydrofolate + Nicotinamide adenine dinucleotide phosphate <=> 5,10-Methenyltetrahydrofolate + Nicotinamide adenine dinucleotide phosphate - reduced  (cytosol)
   Genes: G-12417 or G-161 or G-3001 or G-3106 or G-6721 or HS02138 or G-55159 or EG10328

3. _METHENYLTHFCYCLOHYDRO_RXN
   5,10-Methenyltetrahydrofolate + H2O <=> 10-Formyltetrahydrofolate + PROTON  (cytosol)
   Genes: G-12417 or G-161 or G-3003 or G-3106 or G-6721 or HS02138 or G-55159 or HS00858 or EG10328

4. _GART_RXN
   N1-(5-Phospho-D-ribosyl)glycinamide + 10-Formyltetrahydrofolate <=> N2-Formyl-N1-(5-phospho-D-ribosyl)glycinamide + PROTON + 5,6,7,8-Tetrahydrofolate  (cytosol)
   Genes: YDR408C or HS08358 or EG10799

5. _FGAMSYN_RXN
   ATP + N2-Formyl-N1-(5-phospho-D-ribosyl)glycinamide + L-Glutamine + H2O <=> PROTON + L-Glutamate + ADP + Phosphate + Phosphoribosylformylglycineamidine  (cytosol)
   Genes: YGR061C or HS11329 or EG10797

6. _AIRS_RXN
   ATP + Phosphoribosylformylglycineamidine <=> PROTON + ADP + Phosphate + 5-Aminoimidazole ribonucleotide  (cytosol)
   Genes: YGL234W or HS08358 or EG10798

7. _RXN0_742
   5-Aminoimidazole ribonucleotide + ATP + Bicarbonate => 2 PROTON + 5-phosphoribosyl-5-carboxyaminoimidazole + ADP + Phosphate  (cytosol)
   Genes: EG10796

8. _RXN0_743
   5-phosphoribosyl-5-carboxyaminoimidazole => 5-amino-1-(5-phospho-D-ribosyl)imidazole-4-carboxylate  (cytosol)
   Genes: EG10793

9. _SAICARSYN_RXN
   ATP + 5-amino-1-(5-phospho-D-ribosyl)imidazole-4-carboxylate + 1-deoxy-1-(N6-lysino)-D-fructose => PROTON + ADP + Phosphate + (S)-2-[5-Amino-1-(5-phospho-D-ribosyl)imidazole-4-carboxamido]succinate  (cytosol)
   Genes: YAR015W or HS05155 or EG10791

10. _AICARSYN_RXN
   (S)-2-[5-Amino-1-(5-phospho-D-ribosyl)imidazole-4-carboxamido]succinate <=> Fumarate + 5-Amino-1-(5-Phospho-D-ribosyl)imidazole-4-carboxamide  (cytosol)
   Genes: YLR359W or HS02059 or G-34506 or EG11314

11. _AICARTRANSFORM_RXN
   5-Amino-1-(5-Phospho-D-ribosyl)imidazole-4-carboxamide + 10-Formyltetrahydrofolate <=> 5-Formamido-1-(5-phospho-D-ribosyl)imidazole-4-carboxamide + 5,6,7,8-Tetrahydrofolate  (cytosol)
   Genes: YMR120C or YLR028C or HS06490 or EG10795

12. _IMPCYCLOHYDROLASE_RXN
   5-Formamido-1-(5-phospho-D-ribosyl)imidazole-4-carboxamide => IMP + H2O  (cytosol)
   Genes: G-11183 or YMR120C or YLR028C or HS06490 or EG10795

13. _IMP_DEHYDROG_RXN
   IMP + H2O + Nicotinamide adenine dinucleotide <=> (9-D-Ribosylxanthine)-5'-phosphate + Nicotinamide adenine dinucleotide - reduced + PROTON  (cytosol)
   Genes: IMPDH or HS02896 or HS11242 or EG10421

14. _XMPXAN_RXN
   (9-D-Ribosylxanthine)-5'-phosphate + H2O => Xanthosine + Phosphate  (cytosol)
   Genes: HS01216 or HS05981

15. _XANTHOSINEPHOSPHORY_RXN
   Xanthosine + Phosphate <=> Xanthine + Alpha-D-Ribose 1-phosphate  (cytosol)
   Genes: HS02151 or G85 or EG12159

16. _RXN0_5199
   Guanosine + Phosphate <=> Guanine + Alpha-D-Ribose 1-phosphate  (cytosol)
   Genes: HS02151 or G-44360 or G85 or EG10222 or EG12159

17. _GUANINE_DEAMINASE_RXN
   PROTON + H2O + Guanine => Ammonia + Xanthine  (cytosol)
   Genes: HS04276 or G-17949 or G7502

18. _RXN0_901
   Xanthine + Nicotinamide adenine dinucleotide + H2O => Urate + Nicotinamide adenine dinucleotide - reduced + PROTON  (cytosol)
   Genes: G-11600 or AT4G34890 or G-10707 or HS08270 or G7487 or G7486 or G7485

19. _RXN0_1321
   Guanine34-in-tRNAs + 7-aminomethyl-7-deazaguanine <=> a 7-aminomethyl-7-deazaguanine at position 34 of a tRNA containing GUN anticodon + Guanine  (cytosol)
   Genes: G12WB-2962 or EG10996

20. _DEOXYGUANPHOSPHOR_RXN
   Deoxyguanosine + Phosphate <=> Guanine + 2-Deoxy-alpha-D-ribose 1-phosphate  (cytosol)
   Genes: HS02151 or EG10222

21. _D_PPENTOMUT_RXN
   2-Deoxy-alpha-D-ribose 1-phosphate => 2-Deoxy-D-ribose 5-phosphate  (cytosol)
   Genes: HS09924 or EG10220

22. _DEOXYRIBOSE_P_ALD_RXN
   2-Deoxy-D-ribose 5-phosphate <=> Glyceraldehyde 3-phosphate + Acetaldehyde  (cytosol)
   Genes: G-80403 or EG10221

23. _ALCOHOL_DEHYDROG_RXN
   Acetaldehyde + Nicotinamide adenine dinucleotide - reduced + PROTON <=> Ethanol + Nicotinamide adenine dinucleotide  (cytosol)
   Genes: HS08983 or G-8608 or G-9977 or G-11534 or G-11535 or G-11540 or G-101 or G-14976 or GIO2-535 or YOL086C or YMR303C or YMR083W or YBR145W or G18NG-9876 or STM2461 or EG10031 or G6775

24. _ACETALD_DEHYDROG_RXN
   Acetyl-CoA + Nicotinamide adenine dinucleotide - reduced + PROTON <=> Acetaldehyde + Coenzyme A + Nicotinamide adenine dinucleotide  (cytosol)
   Genes: G-80416 or G-101 or G-521 or G-8866 or G-9793 or GIO2-535 or STM2463 or EG10031 or M014 or G7285

25. _R141_RXN
   Acetylen + H2O <=> Acetaldehyde  (cytosol)
   Genes: G-10130

26. _RXN0_5507
   (2R,3S)-3-(2-amino-4-oxo-3,4,7,8-tetrahydropteridin-6-yl)-2,3-dihydroxypropyl tetrahydrogen triphosphate + H2O <=> Acetaldehyde + 6-carboxy-5,6,7,8-tetrahydropterin + Inorganic triphosphate + 2 PROTON  (cytosol)
   Genes: BSU13730 or G7431

27. _MHPELY_RXN
   (4S)-4-hydroxy-2-ketopentanoate <=> Acetaldehyde + Pyruvate  (cytosol)
   Genes: G-2484 or G-8863 or G-520 or G-9791 or G6205

28. _RXN_21316
   5-deoxyribulose 1-phosphate <=> Dihydroxyacetone phosphate + Acetaldehyde  (cytosol)
   Genes: G-80669 or G-80668

29. _TRIOSEPISOMERIZATION_RXN
   Dihydroxyacetone phosphate <=> Glyceraldehyde 3-phosphate  (cytosol)
   Genes: G-401 or G-221 or G-199 or G-9174 or AT3G55440 or G-9939 or G-9940 or G-11104 or G-11158 or HS03441 or EG11015

30. _GAPOXNPHOSPHN_RXN
   Glyceraldehyde 3-phosphate + Phosphate + Nicotinamide adenine dinucleotide <=> PROTON + 3-Phospho-D-glyceroyl phosphate + Nicotinamide adenine dinucleotide - reduced  (cytosol)
   Genes: G-222 or G-200 or G-6981 or G-9865 or AT3G26650 or G-125 or G-9973 or G-10014 or G-14646 or HS03433 or HS02793 or EG10367

31. _PHOSGLYPHOS_RXN
   3-Phospho-D-glyceroyl phosphate + ADP <=> 3-Phospho-D-glycerate + ATP  (cytosol)
   Genes: G-399 or G-221 or G-201 or G-17677 or G-126 or G-10015 or HS10215 or HS02359 or EG10703

32. _3PGAREARR_RXN
   3-Phospho-D-glycerate <=> D-Glycerate 2-phosphate  (cytosol)
   Genes: G-202 or G-3786 or G-3787 or G-9857 or G-11105 or G-11106 or SYNPCC7942_0485 or EG12296

33. _RXN_15513
   3-Phospho-D-glycerate <=> D-Glycerate 2-phosphate  (cytosol)
   Genes: EG11699 or YKL152C or HS09121 or HS10286 or HS10491 or G-3784

34. _2PGADEHYDRAT_RXN
   D-Glycerate 2-phosphate <=> Phosphoenolpyruvate + H2O  (cytosol)
   Genes: G-223 or G-203 or G-3282 or G-9181 or AT2G36530 or G-9856 or G-128 or G-9979 or G-11103 or HS01152 or HS10646 or HS03116 or YHR174W or SYNPCC7942_0639 or EG10258

35. _PEPDEPHOS_RXN
   PROTON + Phosphoenolpyruvate + ADP => Pyruvate + ATP  (cytosol)
   Genes: G-3769 or G-3768 or G-9182 or G-9933 or G-9971 or HS07088 or HS00906 or SYNPCC7942_0098 or EG10804 or EG10803

36. _4_HYDROXY_2_KETOPIMELATE_LYSIS_RXN
   (4S)-4-hydroxy-2-oxoheptanedioate <=> Succinic semialdehyde + Pyruvate  (cytosol)
   Genes: G-2007

37. _DIHYDRODIPICSYN_RXN
   Pyruvate + L-Aspartate 4-semialdehyde => (2S,4S)-4-hydroxy-2,3,4,5-tetrahydrodipicolinate(2-) + H2O + PROTON  (cytosol)
   Genes: G-4942 or G-5065 or GM-DAPA or BSU16770 or EG10205

38. _RXN_14014
   (2S,4S)-4-hydroxy-2,3,4,5-tetrahydrodipicolinate(2-) + Nicotinamide adenine dinucleotide - reduced + PROTON => (2S)-2,3,4,5-tetrahydropyridine-2,6-dicarboxylate + Nicotinamide adenine dinucleotide + H2O  (cytosol)
   Genes: G-5068 or G-4943 or G185E-7022 or EG10206

39. _TETHYDPICSUCC_RXN
   H2O + (2S)-2,3,4,5-tetrahydropyridine-2,6-dicarboxylate + Succinyl-CoA => N-Succinyl-2-L-amino-6-oxoheptanedioate + Coenzyme A  (cytosol)
   Genes: EG10207

40. _SUCCINYLDIAMINOPIMTRANS_RXN
   L-Glutamate + N-Succinyl-2-L-amino-6-oxoheptanedioate => 2-Oxoglutarate + N-Succinyl-LL-2,6-diaminoheptanedioate  (cytosol)
   Genes: G-5001 or EG10946 or EG10066

41. _ACETYLORNTRANSAM_RXN
   L-Glutamate + N-Acetyl-L-glutamate 5-semialdehyde <=> N2-Acetyl-L-ornithine + 2-Oxoglutarate  (cytosol)
   Genes: G-292 or YOL140W or G-8985 or EG10361 or G6944 or EG10066

42. _ISOCITDEH_RXN
   (+)-threo-isocitric acid + Nicotinamide adenine dinucleotide phosphate <=> 2-Oxoglutarate + CO2 + Nicotinamide adenine dinucleotide phosphate - reduced  (cytosol)
   Genes: EG10489 or G-9207 or G-12551 or AT1G65930 or G-10013 or G185E-7615 or HP0027 or YLR174W or HS06502 or HS00021

43. _HISTAMINOTRANS_RXN
   3-(Imidazol-4-yl)-2-oxopropyl phosphate + L-Glutamate <=> L-Histidinol phosphate + 2-Oxoglutarate  (cytosol)
   Genes: G-212 or G-276 or EG10446

44. _BRANCHED_CHAINAMINOTRANSFERILEU_RXN
   L-Glutamate + (S)-3-Methyl-2-oxopentanoate <=> L-Isoleucine + 2-Oxoglutarate  (cytosol)
   Genes: G-9096 or YHR208W or G-9241 or G-9245 or EG10497

45. _BRANCHED_CHAINAMINOTRANSFERLEU_RXN
   L-Leucine + 2-Oxoglutarate <=> L-Glutamate + 4-Methyl-2-oxopentanoate  (cytosol)
   Genes: G-9096 or YHR208W or G-9241 or EG11040 or EG10497

46. _2KETO_4METHYL_PENTANOATE_DEHYDROG_RXN
   4-Methyl-2-oxopentanoate + Coenzyme A + Nicotinamide adenine dinucleotide <=> Isovaleryl-CoA + CO2 + Nicotinamide adenine dinucleotide - reduced  (cytosol)
   Genes: HS11696 or HS11695 or HS11697 or G-9089 or G-9088 or G-9091 or G-9092 or HS01727

47. _RXN0_2301
   Isovaleryl-CoA + ETF-Oxidized + PROTON <=> 3-Methylbut-2-enoyl-CoA + ETF-Reduced  (cytosol)
   Genes: G-12368 or G-9098 or EG11811

48. _METHYLCROTONYL_COA_CARBOXYLASE_RXN
   3-Methylbut-2-enoyl-CoA + Bicarbonate + ATP <=> 3-Methylglutaconyl-CoA + ADP + Phosphate + PROTON  (cytosol)
   Genes: HS01269 or HS05575 or G-12380 or G-12381

49. _METHYLGLUTACONYL_COA_HYDRATASE_RXN
   H2O + 3-Methylglutaconyl-CoA <=> (3S)-3-hydroxy-3-methylglutaryl-CoA  (cytosol)
   Genes: HS07490 or G-12377 or G-43710

50. _HYDROXYMETHYLGLUTARYL_COA_LYASE_RXN
   (3S)-3-hydroxy-3-methylglutaryl-CoA => Acetoacetate + Acetyl-CoA  (cytosol)
   Genes: G-9191 or HS04116 or G-12374

51. _RXNI_2
   Succinyl-CoA + Acetoacetate => Succinate + Acetoacetyl-CoA  (cytosol)
   Genes: HP0691 or HP0692 or HS01447

52. _RXN_5901
   Acetoacetyl-CoA + Nicotinamide adenine dinucleotide phosphate - reduced + PROTON => (3R)-3-Hydroxybutanoyl-CoA + Nicotinamide adenine dinucleotide phosphate  (cytosol)
   Genes: G-9969 or G-10357 or G-14621

53. _3_HYDROXBUTYRYL_COA_DEHYDRATASE_RXN
   (3R)-3-Hydroxybutanoyl-CoA <=> Crotonoyl-CoA + H2O  (cytosol)
   Genes: G6708

54. _BUTYRYL_COA_DEHYDROGENASE_RXN
   Crotonoyl-CoA + ETF-Reduced => Butanoyl-CoA + ETF-Oxidized + PROTON  (cytosol)
   Genes: G-93 or G-9255 or G-10257 or HS04619 Closed in the default model.

55. _R11_RXN
   Butanoyl-CoA + Acetate => 1-butanoate + Acetyl-CoA  (cytosol)
   Genes: G-10261

56. _N_ACETYLTRANSFER_RXN
   L-Glutamate + Acetyl-CoA => PROTON + N-Acetyl-L-glutamate + Coenzyme A  (cytosol)
   Genes: G-289 or YJL071W or G18NG-12357 or YMR062C or EG10063

57. _ACETYLGLUTKIN_RXN
   N-Acetyl-L-glutamate + ATP <=> N-Acetyl-L-glutamyl 5-phosphate + ADP  (cytosol)
   Genes: G-290 or YER069W or EG10064

58. _N_ACETYLGLUTPREDUCT_RXN
   PROTON + N-Acetyl-L-glutamyl 5-phosphate + Nicotinamide adenine dinucleotide phosphate - reduced <=> N-Acetyl-L-glutamate 5-semialdehyde + Nicotinamide adenine dinucleotide phosphate + Phosphate  (cytosol)
   Genes: G-291 or YER069W or EG10065

59. _CITSYN_RXN
   Acetyl-CoA + H2O + Oxaloacetate => Citrate + Coenzyme A + PROTON  (cytosol)
   Genes: HP0026 or G185E-5050 or HS00768 or G-12149 or AT2G44350 or G-12552 or G-15977 or YPR001W or EG10402

60. _ACONITATEDEHYDR_RXN
   Citrate <=> Cis-Aconitate + H2O  (cytosol)
   Genes: G185E-5659 or G-10385 or G-10384 or G-12154 or AT4G35830 or HS02077 or HS04597 or YLR304C or EG12316 or EG11325

61. _ACONITATEHYDR_RXN
   Cis-Aconitate + H2O <=> (+)-threo-isocitric acid  (cytosol)
   Genes: G185E-5659 or AT4G35830 or HS04597 or HS02077 or YLR304C or EG12316 or EG11325

62. _ISOCIT_CLEAV_RXN
   (+)-threo-isocitric acid <=> Glyoxylate + Succinate  (cytosol)
   Genes: AT3G21720 or G185E-4594 or EG10022

63. _MALSYN_RXN
   Acetyl-CoA + H2O + Glyoxylate => PROTON + L-Malate + Coenzyme A  (cytosol)
   Genes: G185E-6032 or AT5G03860 or YNL117W or YIR031C or G-16070 or HS04862 or EG20080 or EG10023

64. _MALATE_DEH_RXN
   Oxaloacetate + Nicotinamide adenine dinucleotide - reduced + PROTON <=> L-Malate + Nicotinamide adenine dinucleotide  (cytosol)
   Genes: G-3283 or G185E-5411 or G-9929 or HS07366 or AT5G09660 or AT1G53240 or AT2G22780 or G-15177 or G-15187 or AT3G47520 or HS00361 or G-17775 or EG10576

65. _FUMHYDR_RXN
   L-Malate <=> Fumarate + H2O  (cytosol)
   Genes: HP1325 or G185E-5263 or HS01735 or AT5G50950 or G-17782 or EG10357 or EG10356 or EG11162 or G6903 or EG10358

66. _ASPARTASE_RXN
   Ammonia + Fumarate => 1-deoxy-1-(N6-lysino)-D-fructose  (cytosol)
   Genes: EG10095

67. _ARGSUCCINSYN_RXN
   1-deoxy-1-(N6-lysino)-D-fructose + L-Citrulline + ATP => PROTON + N(omega)-(L-Arginino)succinate + Diphosphate + AMP  (cytosol)
   Genes: G-294 or YOL058W or HS05425

68. _ARGSUCCINLYA_RXN
   N(omega)-(L-Arginino)succinate => L-Arginine + Fumarate  (cytosol)
   Genes: G-295 or YHR018C or HS10034 or EG11223

69. _ARGINASE_RXN
   H2O + L-Arginine => Urea + Ornithine  (cytosol)
   Genes: G-288 or HS04231 or HS01388 or YPL111W or G-9005 or AT4G08900 or G-11434 or G-11435

70. _ORNCARBAMTRANSFER_RXN
   Ornithine + Carbamoyl phosphate <=> PROTON + L-Citrulline + Phosphate  (cytosol)
   Genes: G-293 or G-185 or G-149 or YJL088W or HS00516 or AT1G75330 or G-17817 or EG10067 or EG10069

71. _ACETYLORNDEACET_RXN
   N2-Acetyl-L-ornithine + H2O <=> Ornithine + Acetate  (cytosol)
   Genes: G-298 or EG11286

72. _ACETATEKIN_RXN
   ADP + Acetyl phosphate <=> ATP + Acetate  (cytosol)
   Genes: G-103 or G-383 or G-229 or G-154 or G-10260 or GIO2-1257 or STM2468 or STM2469 or G-58764 or EG11809 or EG10027

73. _R322_RXN
   Precorrin 5 + (S)-S-adenosyl-L-methionine + H2O <=> Acetate + S-Adenosyl-L-homocysteine + Precorrin 6A + 2 PROTON  (cytosol)
   Genes: G-499

74. _RXN_9229
   (S)-S-adenosyl-L-methionine + 2-heptaprenyl-3-methyl-5-hydroxy-6-methoxy-1,4-benzoquinol <=> PROTON + 2-[(2E,6E,10E,14E,18E,22E)-3,7,11,15,19,23,27-heptamethyloctacosa-2,6,10,14,18,22,26-heptaen-1-yl]-5,6-dimethoxy-3-methylbenzene-1,4-diol + S-Adenosyl-L-homocysteine  (cytosol)

75. _RXN_9227
   (S)-S-adenosyl-L-methionine + 2-[(2E,6E,10E,14E,18E,22E)-3,7,11,15,19,23,27-heptamethyloctacosa-2,6,10,14,18,22,26-heptaen-1-yl]-6-methoxybenzene-1,4-diol <=> PROTON + 2-methoxy-3-methyl-6-all-trans-heptaprenyl-1,4-benzoquinol + S-Adenosyl-L-homocysteine  (cytosol)

76. _RXN_9225
   (S)-S-adenosyl-L-methionine + 2-heptaprenyl-6-hydroxyphenol <=> PROTON + 2-[(2E,6E,10E,14E,18E,22E)-3,7,11,15,19,23,27-heptamethyloctacosa-2,6,10,14,18,22,26-heptaen-1-yl]-6-methoxyphenol + S-Adenosyl-L-homocysteine  (cytosol)

77. _RXN_9242
   (S)-S-adenosyl-L-methionine + 2-methoxy-6-[(2E,6E,10E,14E,18E,22E,26E,30E)-3,7,11,15,19,23,27,31,35-nonamethylhexatriaconta-2,6,10,14,18,22,26,30,34-nonaen-1-yl]benzene-1,4-diol <=> PROTON + 2-methoxy-3-methyl-6-all-trans-nonaprenyl-1,4-benzoquinol + S-Adenosyl-L-homocysteine  (cytosol)

78. _21164_RXN
   (S)-S-adenosyl-L-methionine + 3-demethylubiquinol-9 <=> PROTON + 2,3-dimethoxy-5-methyl-6-[(2E,6E,10E,14E,18E,22E,26E,30E)-3,7,11,15,19,23,27,31,35-nonamethylhexatriaconta-2,6,10,14,18,22,26,30,34-nonaen-1-yl]benzene-1,4-diol + S-Adenosyl-L-homocysteine  (cytosol)
   Genes: G-10586

79. _RXN_9240
   (S)-S-adenosyl-L-methionine + 2-nonaprenyl-6-hydroxyphenol <=> PROTON + 2-methoxy-6-(all-trans-nonaprenyl)phenol + S-Adenosyl-L-homocysteine  (cytosol)

80. _RXN_9237
   (S)-S-adenosyl-L-methionine + 2-decaprenyl-5-hydroxy-6-methoxy-3-methyl-1,4-benzoquinol <=> PROTON + Q10h2 + S-Adenosyl-L-homocysteine  (cytosol)
   Genes: HS05632 or G-55027

81. _RXN_9235
   (S)-S-adenosyl-L-methionine + 2-[(2E,6E,10E,14E,18E,22E,26E,30E,34E)-3,7,11,15,19,23,27,31,35,39-decamethyltetraconta-2,6,10,14,18,22,26,30,34,38-decaen-1-yl]-6-methoxybenzene-1,4-diol <=> PROTON + 2-decaprenyl-6-methoxy-3-methyl-1,4-benzoquinol + S-Adenosyl-L-homocysteine  (cytosol)
   Genes: HS03347 or G-55028

82. _RXN_9233
   (S)-S-adenosyl-L-methionine + 2-decaprenyl-6-hydroxyphenol <=> PROTON + 2-[(2E,6E,10E,14E,18E,22E,26E,30E,34E)-3,7,11,15,19,23,27,31,35,39-decamethyltetraconta-2,6,10,14,18,22,26,30,34,38-decaen-1-yl]-6-methoxyphenol + S-Adenosyl-L-homocysteine  (cytosol)
   Genes: G-55027

83. _RXN_11475
   (S)-S-adenosyl-L-methionine + Malonyl-[acyl-carrier protein] <=> Malonyl-[acp] methyl ester + S-Adenosyl-L-homocysteine  (cytosol)
   Genes: EG10119

84. _2_OCTAPRENYL_6_OHPHENOL_METHY_RXN
   (S)-S-adenosyl-L-methionine + 2-Octaprenyl-6-hydroxyphenol <=> PROTON + 2-Octaprenyl-6-methoxyphenol + S-Adenosyl-L-homocysteine  (cytosol)
   Genes: EG11143

85. _2_OCTAPRENYL_6_METHOXYPHENOL_HYDROX_RXN
   2-Octaprenyl-6-methoxyphenol + O2 + Nicotinamide adenine dinucleotide phosphate - reduced + PROTON => 2-Octaprenyl-6-methoxy-1,4-benzoquinol + H2O + Nicotinamide adenine dinucleotide phosphate  (cytosol)
   Genes: G-55024 or EG11324

86. _2_OCTAPRENYL_METHOXY_BENZOQ_METH_RXN
   (S)-S-adenosyl-L-methionine + 2-Octaprenyl-6-methoxy-1,4-benzoquinol <=> PROTON + S-Adenosyl-L-homocysteine + 2-Octaprenyl-3-methyl-6-methoxy- 1,4-benzoquinol  (cytosol)
   Genes: EG11473

87. _DHHB_METHYLTRANSFER_RXN
   (S)-S-adenosyl-L-methionine + 2-Octaprenyl-3-methyl-5-hydroxy-6-methoxy-1,4-benzoquinol <=> PROTON + Ubiquinol-8 + S-Adenosyl-L-homocysteine  (cytosol)
   Genes: EG11143

88. _RXN_13826
   (S)-S-adenosyl-L-methionine + NNXVOJHDIACVHI-DLNMIVMTSA-H <=> Precorrin 8 + S-Adenosyl-L-homocysteine + 2 PROTON  (cytosol)
   Genes: G-489

89. _RXN_13824
   (S)-S-adenosyl-L-methionine + Precorrin 6B + PROTON <=> NNXVOJHDIACVHI-DLNMIVMTSA-H + S-Adenosyl-L-homocysteine + CO2  (cytosol)
   Genes: G-489

90. _RXN_8675
   (S)-S-adenosyl-L-methionine + 3,3',3'',3'''-[(12S,13S)-3,8,13,17-tetrakis(carboxymethyl)-13-methyl-5,10,12,13,20,24-hexahydroporphyrin-2,7,12,18-tetrayl]tetrapropanoic acid <=> S-Adenosyl-L-homocysteine + Dihydrosirohydrochlorin  (cytosol)
   Genes: G-508 or STM3477 or G-9411 or G3O-32035 or EG10188

91. _211133_RXN
   (S)-S-adenosyl-L-methionine + Precorrin 4 <=> Precorrin 5 + S-Adenosyl-L-homocysteine + PROTON  (cytosol)
   Genes: G-498

92. _211131_RXN
   (S)-S-adenosyl-L-methionine + Precorrin 3B <=> 2 PROTON + Precorrin 4 + S-Adenosyl-L-homocysteine  (cytosol)
   Genes: G-497

93. _211130_RXN
   (S)-S-adenosyl-L-methionine + Dihydrosirohydrochlorin <=> PROTON + S-Adenosyl-L-homocysteine + Precorrin 3 A  (cytosol)
   Genes: G-509

94. _UROPORIIIMETHYLTRANSA_RXN
   (S)-S-adenosyl-L-methionine + Uroporphyrinogen III <=> PROTON + S-Adenosyl-L-homocysteine + 3,3',3'',3'''-[(12S,13S)-3,8,13,17-tetrakis(carboxymethyl)-13-methyl-5,10,12,13,20,24-hexahydroporphyrin-2,7,12,18-tetrayl]tetrapropanoic acid  (cytosol)
   Genes: G-508 or G-9411 or STM3477 or G3O-32035 or EG10188

95. _RXN1G_2527
   (S)-S-adenosyl-L-methionine + a cis,cis-delta19-37-C56:2-[acp] + H2O <=> a cis-delta19-37-hydroxy-38-methyl-C57:1-[acp] + S-Adenosyl-L-homocysteine + PROTON  (cytosol)
   Genes: G185E-4785

96. _RXN_15342
   (S)-S-adenosyl-L-methionine + a trans-delta18-37-hydroxy-20,38-dimethyl-C58:1-[acp] <=> a trans-delta18-37-methoxy-20,38-dimethyl-C58:1-[acp] + S-Adenosyl-L-homocysteine + PROTON  (cytosol)
   Genes: G185E-4786

97. _RXN_15340
   (S)-S-adenosyl-L-methionine + a cis-delta19-37-hydroxy-38-methyl-C57:1-[acp] <=> a cis-delta19-37-methoxy-38-methyl-C57:1-[acp] + S-Adenosyl-L-homocysteine + PROTON  (cytosol)
   Genes: G185E-4786

98. _RXN1G_3660
   (S)-S-adenosyl-L-methionine + a cis-delta21-39-hydroxy-40-methyl-C59:1-[acp] <=> a trans-delta20-39-hydroxy-40-methyl-C60:1-[acp] + S-Adenosyl-L-homocysteine + PROTON  (cytosol)
   Genes: G185E-4788

99. _RXN1G_3641
   (S)-S-adenosyl-L-methionine + a cis-delta21-39-oxo-40-methyl-C59:1-[acp] <=> a cis-keto-C60-meroacyl-[acp] + S-Adenosyl-L-homocysteine + PROTON  (cytosol)
   Genes: G185E-4787

100. _RXN1G_3613
   (S)-S-adenosyl-L-methionine + a cis,cis-delta21,39-C58:2-[acp] + H2O <=> a cis-delta21-39-hydroxy-40-methyl-C59:1-[acp] + S-Adenosyl-L-homocysteine + PROTON  (cytosol)
   Genes: G185E-4785

101. _RXN1G_3256
   (S)-S-adenosyl-L-methionine + a trans-delta18-37-methoxy-20,38-dimethyl-C58:1-[acp] <=> a trans-methoxy-C60-meroacyl-[acp] + S-Adenosyl-L-homocysteine + PROTON  (cytosol)
   Genes: G185E-4635

102. _RXN1G_3232
   (S)-S-adenosyl-L-methionine + a cis-delta19-37-hydroxy-38-methyl-C57:1-[acp] <=> a trans-delta18-37-hydroxy-20,38-dimethyl-C58:1-[acp] + S-Adenosyl-L-homocysteine + PROTON  (cytosol)
   Genes: G185E-4788

103. _RXN1G_2544
   (S)-S-adenosyl-L-methionine + a cis-delta19-37-methoxy-38-methyl-C57:1-[acp] <=> a cis-methoxy-C59-meroacyl-[acp] + S-Adenosyl-L-homocysteine + PROTON  (cytosol)
   Genes: G185E-4787

104. _RXN1G_45
   2 (S)-S-adenosyl-L-methionine + a cis,cis-delta19,31-C50:2-[acp] <=> 2 S-Adenosyl-L-homocysteine + 2 PROTON + a C52-alpha-meroacyl-[acp]  (cytosol)
   Genes: G185E-4787 or G185E-4597

105. _RXN_7605
   (S)-S-adenosyl-L-methionine + Demethylated-methyl-acceptors <=> S-Adenosyl-L-homocysteine + Methylated-methyl-acceptors + PROTON  (cytosol)

106. _ADENOSYLHOMOCYSTEINASE_RXN
   S-Adenosyl-L-homocysteine + H2O <=> L-Homocysteine + Adenosine  (cytosol)
   Genes: G-6562 or HS02273

107. _ADENODEAMIN_RXN
   Adenosine + H2O + PROTON => Inosine + Ammonia  (cytosol)
   Genes: HS02191 or EG10030

108. _INOPHOSPHOR_RXN
   Inosine + Phosphate <=> Hypoxanthine + Alpha-D-Ribose 1-phosphate  (cytosol)
   Genes: HS02151 or G85 or EG10222 or EG12159

109. _HYPOXANPRIBOSYLTRAN_RXN
   Hypoxanthine + 5-Phospho-alpha-D-ribose 1-diphosphate => IMP + Diphosphate  (cytosol)
   Genes: HS09275 or AT1G71750 or G-12186 or YDR399W or EG20098 or EG10414

110. _ADENYLOSUCCINATE_SYNTHASE_RXN
   1-deoxy-1-(N6-lysino)-D-fructose + IMP + GTP => 2 PROTON + N6-(1,2-Dicarboxyethyl)-AMP + Phosphate + GDP  (cytosol)
   Genes: YNL220W or AT3G57610 or EG10790

111. _AMPSYN_RXN
   N6-(1,2-Dicarboxyethyl)-AMP => Fumarate + AMP  (cytosol)
   Genes: YLR359W or HS02059 or G-34506 or EG11314

112. _RXN_15742
   4-(beta-D-ribofuranosyl)-N-succinylaminobenzene 5'-phosphate <=> (1S)-1-(4-aminophenyl)-1,4-anhydro-5-O-phosphonato-D-ribitol + Fumarate  (cytosol)
   Genes: G-34506

113. _RXN_15734
   (1S)-1-(4-aminophenyl)-1,4-anhydro-5-O-phosphonato-D-ribitol + CPD-16954 => CPD-16955 + Diphosphate  (cytosol)
   Genes: G-11141

114. _RXN_10010
   CPD-16955 + A(H2) <=> CPD-10767 + A  (cytosol)

115. _GLUCONATE_2_DEHYDROGENASE_RXN
   D-Gluconate + A => 2-Dehydro-D-gluconate + A(H2)  (cytosol)
   Genes: G-15999 or G-15998 or G-15997 or G-15994 or G-15995 or G-15996

116. _DEHYDOGLUCONOKINASE_RXN
   2-Dehydro-D-gluconate + ATP => PROTON + 6-Phospho-2-dehydro-D-gluconate + ADP  (cytosol)

117. _11143_RXN
   6-Phospho-2-dehydro-D-gluconate + Nicotinamide adenine dinucleotide - reduced + PROTON => 6-Phospho-D-gluconate + Nicotinamide adenine dinucleotide  (cytosol)

118. _6PGLUCONDEHYDROG_RXN
   6-Phospho-D-gluconate + Nicotinamide adenine dinucleotide => D-Ribulose 5-phosphate + CO2 + Nicotinamide adenine dinucleotide - reduced  (cytosol)

119. _RIB5PISOM_RXN
   D-Ribose 5-phosphate <=> D-Ribulose 5-phosphate  (cytosol)
   Genes: G-395 or EG11827 or EG11443

120. _PHOSPHORIBULOKINASE_RXN
   D-Ribulose 5-phosphate + ATP <=> PROTON + D-Ribulose 1,5-bisphosphate + ADP  (cytosol)
   Genes: G-396 or AT1G32060

121. _RIBULOSE_BISPHOSPHATE_CARBOXYLASE_RXN
   CO2 + D-Ribulose 1,5-bisphosphate + H2O => 2 3-Phospho-D-glycerate + 2 PROTON  (cytosol)
   Genes: G-526 or G-527 or G-10107 or G-10114 or AT5G38430 or AT1G67090 or AT5G38410 or ATCG00490 or AT5G38420 Closed in the default model.

122. _PGLYCDEHYDROG_RXN
   3-Phospho-D-glycerate + Nicotinamide adenine dinucleotide <=> PROTON + 3-Phosphohydroxypyruvate + Nicotinamide adenine dinucleotide - reduced  (cytosol)
   Genes: G-7941 or AT1G17745 or HS01776 or G-58360 or EG10944

123. _PSERTRANSAM_RXN
   L-Glutamate + 3-Phosphohydroxypyruvate <=> O-Phospho-L-serine + 2-Oxoglutarate  (cytosol)
   Genes: G-7964 or AT4G35630 or G-12236 or G-12235 or HS05946 or G-58361 or EG10946

124. _RXN_7774
   PROTON + 2-Oxoglutarate => Succinic semialdehyde + CO2  (cytosol)
   Genes: G-10533 or G-14847

125. _SUCCSEMIALDDEHYDROG_RXN
   Succinic semialdehyde + Nicotinamide adenine dinucleotide phosphate + H2O => Succinate + Nicotinamide adenine dinucleotide phosphate - reduced + 2 PROTON  (cytosol)
   Genes: G185E-4354 or G-12089 or G-14848 or G-14940 or EG11329

126. _RXN0_268
   Propanoyl-CoA + Succinate <=> CH3-CH2-COO(-) + Succinyl-CoA  (cytosol)
   Genes: G-17807 or G7517

127. _PROPIONATE__COA_LIGASE_RXN
   Coenzyme A + CH3-CH2-COO(-) + ATP => Propanoyl-CoA + Diphosphate + AMP  (cytosol)
   Genes: G-478 or G-10393 or G6200 or EG11448 Closed in the default model.

128. _2_OXOBUTYRATE_SYNTHASE_RXN
   CO2 + Propanoyl-CoA + PROTON + 2 Reduced ferredoxin => 2-Oxobutanoate + Coenzyme A + 2 Oxidized ferredoxin  (cytosol)
   Genes: G-9244

129. _ACETOOHBUTSYN_RXN
   PROTON + Pyruvate + 2-Oxobutanoate <=> (S)-2-Aceto-2-hydroxybutanoate + CO2  (cytosol)
   Genes: G-9238 or G-9236 or G-34518 or G-34519 or EG10501 or G8221 or EG10502 or EG10494 or EG10499 or EG10500

130. _ACETOOHBUTREDUCTOISOM_RXN
   PROTON + (S)-2-Aceto-2-hydroxybutanoate + Nicotinamide adenine dinucleotide phosphate - reduced => (R)-2,3-Dihydroxy-3-methylpentanoate + Nicotinamide adenine dinucleotide phosphate  (cytosol)
   Genes: G-34522 or EG10495

131. _DIHYDROXYMETVALDEHYDRAT_RXN
   (R)-2,3-Dihydroxy-3-methylpentanoate => (S)-3-Methyl-2-oxopentanoate + H2O  (cytosol)
   Genes: G-9240 or G-9250 or G-34523 or EG10496

132. _RXN_16062
   (S)-2-Aceto-2-hydroxybutanoate + Nicotinamide adenine dinucleotide - reduced + PROTON => (R)-2,3-Dihydroxy-3-methylpentanoate + Nicotinamide adenine dinucleotide  (cytosol)
   Genes: G-9239 or G-9251

133. _2_OXOGLUTARATE_SYNTHASE_RXN
   CO2 + PROTON + 2 Reduced ferredoxin + Succinyl-CoA <=> 2-Oxoglutarate + Coenzyme A + 2 Oxidized ferredoxin  (cytosol)
   Genes: HP0591 or HP0590 or HP0589 or HP0588 or G-9205 or G-9204 or G-9742 or G-9741 or G-9740 or G-9739 or G185E-6687 or G185E-6686 or G-9244

134. _GABATRANSAM_RXN
   4-Aminobutanoate + 2-Oxoglutarate <=> Succinic semialdehyde + L-Glutamate  (cytosol)
   Genes: G-8992 or HS02477 or YGR019W or G-11472 or G6646 or EG10361

135. _GLUTAMATE_N_ACETYLTRANSFERASE_RXN
   L-Glutamate + N2-Acetyl-L-ornithine => N-Acetyl-L-glutamate + Ornithine  (cytosol)
   Genes: G-289 or YMR062C

136. _ORNITHINE_CYCLODEAMINASE_RXN
   Ornithine => L-Proline + Ammonia  (cytosol)
   Genes: G-44138 or G-9007

137. _PROLINE__TRNA_LIGASE_RXN
   TRNA(Pro) + L-Proline + ATP <=> L-Prolyl-tRNA(Pro) + Diphosphate + AMP  (cytosol)
   Genes: EG10770

138. _PROLINE_RACEMASE_RXN
   L-Proline => (2R)-pyrrolidine-2-carboxylic acid  (cytosol)
   Genes: G-9587

139. _12141_RXN
   (2R)-pyrrolidine-2-carboxylic acid + a PrdC protein with thiol/selenol residues <=> 5-Aminopentanoate + a PrdC protein with a selenide-sulfide bridge  (cytosol)
   Genes: G-88 or G-320

140. _BM_Amino_Acids
   0.000475423 L-Alanine + 0.000225199 L-Arginine + 0.000236767 L-Asparagine + 0.000279267 1-deoxy-1-(N6-lysino)-D-fructose + 4.5895e-05 L-Cysteine + 0.000416293 L-Glutamate + 0.000178292 L-Glutamine + 9.11846e-05 L-Histidine + 0.000469657 Glycine + 0.00024788 L-Isoleucine + 0.000364381 L-Leucine + 0.000263043 L-Lysine + 0.000183731 L-Phenylalanine + 0.000206267 L-Proline + 0.000221448 L-Serine + 0.000253423 L-Threonine + 7.34606e-05 L-Tryptophan + 0.000130224 L-Tyrosine + 0.000350543 L-Valine => Amino_Acids  (cytosol)

141. _BIOMASS
   0.73224 Amino_Acids + 0.73224 FAME + 0.73224 Phospholipids + 0.73224 Intracellular_Metabolites + 0.73224 Cofactors + 0.73224 Peptidoglycan + 0.73224 RNA + 0.73224 DNA + 0.73224 Ectoine + 0.73224 Carbohydrates + 0.0063 ATP + 0.0063 H2O + 0.001 Nicotinamide adenine dinucleotide phosphate - reduced + 0.002 Nicotinamide adenine dinucleotide - reduced => biomass + 0.0063 ADP + 0.0063 Phosphate + 0.00772769 PROTON + 0.001 Nicotinamide adenine dinucleotide phosphate + 0.002 Nicotinamide adenine dinucleotide  (cytosol)

142. _ORNITHINE_GLU_AMINOTRANSFERASE_RXN
   Ornithine + 2-Oxoglutarate <=> L-Glutamate + L-Glutamate 5-semialdehyde  (cytosol)
   Genes: G-277 or G-5882 or HS00832 or YLR438W or G-8985 or G-14643 or AT5G46180

143. _FORMIMINOGLUTAMASE_RXN
   H2O + N-Formimidoyl-L-glutamate <=> L-Glutamate + Formamide  (cytosol)
   Genes: G-305

144. _R101_RXN
   L-Aspartate 4-semialdehyde + L-Glutamate => L-2,4-Diaminobutanoate + 2-Oxoglutarate  (cytosol)
   Genes: G-130 or G-18 or G-11721 or G-11911 or G-12135 or G-58273

145. _RXN_7751
   (2S,3S)-2-amino-3-methylbutanedioate + 2-Oxoglutarate <=> L-Glutamate + (2S)-2-methyl-3-oxobutanedioic acid  (cytosol)

146. _GLYCINE_AMINOTRANSFERASE_RXN
   Glyoxylate + L-Glutamate => Glycine + 2-Oxoglutarate  (cytosol)
   Genes: AGT1 or AT1G23310 or AT1G70580

147. _RXN_12912
   2-Oxoglutarate + Aminated-Amine-Donors <=> L-Glutamate + Deaminated-Amine-Donors  (cytosol)

148. _GLUTAMATE_DEHYDROGENASE_RXN
   L-Glutamate + H2O + Nicotinamide adenine dinucleotide => 2-Oxoglutarate + Ammonia + Nicotinamide adenine dinucleotide - reduced + PROTON  (cytosol)
   Genes: G-8963 or G-8964 or AT5G18170 or AT5G07440 or YDL215C Closed in the default model.

149. _2OXOGLUTARATEDEH_RXN
   2-Oxoglutarate + Coenzyme A + Nicotinamide adenine dinucleotide => Succinyl-CoA + CO2 + Nicotinamide adenine dinucleotide - reduced  (cytosol)
   Genes: EG10979 or EG10980 or EG10543 or HS01727 or HS04324 or HS02832 or SYNPCC7942_1198

150. _HOMSUCTRAN_RXN
   L-Homoserine + Succinyl-CoA => O-Succinyl-L-homoserine + Coenzyme A  (cytosol)
   Genes: EG10581

151. _O_SUCCHOMOSERLYASE_RXN
   O-Succinyl-L-homoserine + L-Cysteine => L-Cystathionine + Succinate + PROTON  (cytosol)
   Genes: HP0106 or YJR130C or EG10582

152. _RXN_15131
   L-Cystathionine <=> 2amac + L-Homocysteine  (cytosol)

153. _RXN_15124
   2amac <=> 2-iminiopropanoate  (cytosol)
   Genes: G-6543 or HS05952 or HS06616 or EG10990 or G7624 or EG10930 or EG11623 or AT4G23600 or G-7984 or HS04050 or G7622 or EG10193 or EG10192 or EG11005 or G-17745 or EG10249 or G-7983 or HS06422 or G-11453 or G-12196 or G-12230 or EG10564 or EG10583 or G7038 or YGL184C or G-58293 or YFR055W or AT3G57050

154. _RXN_15127
   2-iminiopropanoate + H2O => Pyruvate + Ammonia  (cytosol)
   Genes: STM4458

155. _DLACTDEHYDROGNAD_RXN
   Pyruvate + Nicotinamide adenine dinucleotide - reduced + PROTON => D-Lactate + Nicotinamide adenine dinucleotide  (cytosol)
   Genes: G-6662 or G-9945 or G-11851 or GIO2-1460 or G592

156. _PYRUVFORMLY_RXN
   Pyruvate + Coenzyme A => Formate + Acetyl-CoA  (cytosol)
   Genes: G-9371 or G-9974 or G-15453 or EG10701 or G7627

157. _PHOSACETYLTRANS_RXN
   Phosphate + Acetyl-CoA <=> Acetyl phosphate + Coenzyme A  (cytosol)
   Genes: G-102 or G-357 or G-228 or G-153 or G-2721 or G-9946 or G-10258 or G-12228 or STM2047 or GIO2-991 or EG20173 or G7288

158. _RXN_2364
   2-sulfoacetaldehyde + Phosphate <=> PROTON + Acetyl phosphate + Sulfite  (cytosol)
   Genes: XSC or G-2681 or G-2722 or G-2724 or G-12229

159. _1848_RXN
   3'-Phosphoadenylyl sulfate + Reduced thioredoxin <=> Adenosine 3',5'-bisphosphate + Oxidized thioredoxin + 2 PROTON + Sulfite  (cytosol)
   Genes: YPR167C or EG10189

160. _325_BISPHOSPHATE_NUCLEOTIDASE_RXN
   Adenosine 3',5'-bisphosphate + H2O => Phosphate + AMP  (cytosol)
   Genes: EG10043

161. _THIOREDOXIN_REDUCT_NADPH_RXN
   Oxidized thioredoxin + Nicotinamide adenine dinucleotide phosphate - reduced + PROTON => Reduced thioredoxin + Nicotinamide adenine dinucleotide phosphate  (cytosol)
   Genes: G-195 or G-11627 or EG11032

162. _CDPREDUCT_RXN
   CDP + Reduced thioredoxin => DCDP + Oxidized thioredoxin + H2O  (cytosol)
   Genes: G-12120 or G-12124 or G-12125 or HS10398 or HS09541 or AT3G23580 or AT2G21790 or YER070W or YGR180C or YJL026W or EG10661 or EG10660

163. _DCDPKIN_RXN
   DCDP + ATP <=> DCTP + ADP  (cytosol)
   Genes: HS04463 or HS00300 or AT4G09320 or YKL067W or EG10650 or EG10032

164. _DCTP_DEAM_RXN
   PROTON + H2O + DCTP => Ammonia + DUTP  (cytosol)
   Genes: G-12116 or EG11418

165. _DUTP_PYROP_RXN
   DUTP + H2O => PROTON + DUMP + Diphosphate  (cytosol)
   Genes: G-12118 or HS05235 or AT3G46940 or G7164 or EG10251

166. _THYMIDYLATESYN_RXN
   DUMP + 5,10-Methylenetetrahydrofolate => 7,8-Dihydrofolate + DTMP  (cytosol)
   Genes: G-15526 or G-7081 or G-11142 or G185E-7013 or HS11096 or EG11002

167. _DIHYDROFOLATEREDUCT_RXN
   7,8-Dihydrofolate + Nicotinamide adenine dinucleotide phosphate - reduced + PROTON => 5,6,7,8-Tetrahydrofolate + Nicotinamide adenine dinucleotide phosphate  (cytosol)
   Genes: G-215 or G-7081 or G-15526 or HS17108 or HS09699 or G6862 or EG10326

168. _GLYOHMETRANS_RXN
   Glycine + 5,10-Methylenetetrahydrofolate + H2O <=> L-Serine + 5,6,7,8-Tetrahydrofolate  (cytosol)
   Genes: G-162 or G-3267 or G-3321 or G-6541 or YBR263W or YLR058C or AT4G37930 or HS00049 or HS01069 or EG10408

169. _SERINE__GLYOXYLATE_AMINOTRANSFERASE_RXN
   Glyoxylate + L-Serine <=> Hydroxypyruvate + Glycine  (cytosol)
   Genes: G-3301 or G-3286

170. _GCVMULTI_RXN
   Glycine + Nicotinamide adenine dinucleotide + 5,6,7,8-Tetrahydrofolate => Ammonia + CO2 + 5,10-Methylenetetrahydrofolate + Nicotinamide adenine dinucleotide - reduced  (cytosol)
   Genes: EG10543 or EG11810 or EG10371 or EG11442 or G-9891 or G-9892 or G-9893 or G-9894 or AT2G35370 or AT2G35120 or HS06771 or HS07223 or HS00622 or HS01727 Closed in the default model.

171. _15120_RXN
   5,10-Methylenetetrahydrofolate + PROTON + Nicotinamide adenine dinucleotide - reduced <=> 5-Methyltetrahydrofolate + Nicotinamide adenine dinucleotide  (cytosol)
   Genes: AT3G59970 or AT2G44160 or G-34525 or G-34526 or G-34527 or G-34524 or G-34521 or G-34520 or EG10585

172. _HOMOCYSMETB12_RXN
   5-Methyltetrahydrofolate + L-Homocysteine => L-Methionine + 5,6,7,8-Tetrahydrofolate  (cytosol)
   Genes: G-80661 or G-80662 or G-80663 or G-7001 or G18NG-11090 or HS04076 or G-58242 or EG10587

173. _RXN0_1342
   (S)-S-adenosyl-L-methionine + a 7-aminomethyl-7-deazaguanine at position 34 of a tRNA containing GUN anticodon <=> an epoxyqueuosine at position 34 of a tRNA containing GUN anticodon + Adenine + L-Methionine + PROTON  (cytosol)
   Genes: G12WB-2964 or EG10812

174. _ADENPHOSPHOR_RXN
   Adenine + Alpha-D-Ribose 1-phosphate <=> Adenosine + Phosphate  (cytosol)
   Genes: G-44359 or EG10222 or EG12159

175. _DEOXYADENPHOSPHOR_RXN
   Deoxyadenosine + Phosphate <=> Adenine + 2-Deoxy-alpha-D-ribose 1-phosphate  (cytosol)
   Genes: EG10222

176. _DEOXYINOPHOSPHOR_RXN
   Deoxyinosine + Phosphate <=> Hypoxanthine + 2-Deoxy-alpha-D-ribose 1-phosphate  (cytosol)
   Genes: HS02151 or EG10222

177. _RXN_7682
   Hypoxanthine + Nicotinamide adenine dinucleotide + H2O => Xanthine + Nicotinamide adenine dinucleotide - reduced + PROTON  (cytosol)
   Genes: AT4G34890 or G-11600 or HS08270 or G7487 or G7486 or G7485

178. _RXN_11319
   (S)-S-adenosyl-L-methionine + L-Tyrosine + Nicotinamide adenine dinucleotide phosphate - reduced <=> Dehydroglycine + P-Cresol + 5'-Deoxyadenosine + L-Methionine + Nicotinamide adenine dinucleotide phosphate + PROTON  (cytosol)
   Genes: EG11590

179. _RXN0_6734
   (S)-S-adenosyl-L-methionine + 1-O-(methylphosphinato)-5-O-phosphonato-alpha-D-ribofuranose + A(H2) <=> 5-phosphonato-alpha-D-ribose cyclic-1,2-phosphate + Methane + 5'-Deoxyadenosine + L-Methionine + PROTON + A  (cytosol)
   Genes: EG10719

180. _R221_RXN
   1-Octanol + A <=> Octanal + A(H2)  (cytosol)
   Genes: G-111

181. _R222_RXN
   Octanal + Nicotinamide adenine dinucleotide + H2O => Octanoate (n-C8:0) + Nicotinamide adenine dinucleotide - reduced + 2 PROTON  (cytosol)
   Genes: HS01061 or HS06992 or G-112

182. _R223_RXN
   Octanoate (n-C8:0) + ATP + Coenzyme A <=> Octanoyl-CoA (n-C8:0CoA) + AMP + Diphosphate  (cytosol)
   Genes: G-113 or G-14690 or YER015W

183. _RXN_13613
   Octanoyl-CoA (n-C8:0CoA) + Malonyl-[acyl-carrier protein] + PROTON => 3-Oxodecanoyl-[acyl-carrier protein] + CO2 + Coenzyme A  (cytosol)
   Genes: G-15305

184. _RXN_9228
   2-methoxy-3-methyl-6-all-trans-heptaprenyl-1,4-benzoquinol + O2 + A(H2) <=> 2-heptaprenyl-3-methyl-5-hydroxy-6-methoxy-1,4-benzoquinol + H2O + A  (cytosol)